Citrate cycle (TCA cycle) in an organism or community that the file does not name
Subsystem of 24_shewanella_putrefaciens_gca_900457045 (hariszaf/metabolic_toy_model), a genome-scale metabolic model of an organism or community that the file does not name. It holds 11 reactions and 10 genes.
The model file names no subsystems; reactions are grouped by the subsystem or pathway that their identifiers have in BiGG, VMH, KEGG or MetaCyc, so a group may be only a fragment of its pathway.

- NAD + L-Malate <-> NADH + Oxaloacetate + H+ in the cytosol. (S)-malate:NAD+ oxidoreductase (EC 1.1.1.299, 1.1.1.37), encoded by ENSB:jDGoeDfOSVH7k-k.
- H2O + Acetyl-CoA + Oxaloacetate -> CoA + H+ + Citrate in the cytosol. acetyl-CoA:oxaloacetate C-acetyltransferase (thioester-hydrolysing) (EC 2.3.3.1, 2.3.3.16, 2.3.3.3), encoded by ENSB:wC45OQ9MwHf5QZi.
- Citrate <-> H2O + cis-Aconitate in the cytosol. citrate hydro-lyase (cis-aconitate-forming) (EC 4.2.1.3, 4.2.1.4), encoded by ENSB:frt1OXqXkr0PzGs.
- Isocitrate <-> H2O + cis-Aconitate in the cytosol. isocitrate hydro-lyase (cis-aconitate-forming) (EC 4.2.1.3), encoded by ENSB:frt1OXqXkr0PzGs.
- ATP + CoA + Succinate -> ADP + Phosphate + Succinyl-CoA in the cytosol. Succinate:CoA ligase (ADP-forming) (EC 6.2.1.5), encoded by ENSB:UtTSHfdkR0Vp7o2 and ENSB:q9CySMxGkZn92Gt.
- Succinyl-CoA + Dihydrolipoamide <-> CoA + S-Succinyldihydrolipoamide in the cytosol. succinyl-CoA:enzyme N6-(dihydrolipoyl)lysine S-succinyltransferase (EC 2.3.1.61), encoded by ENSB:zomZXC564tOcQ4R.
- Lipoamide + 3-Carboxy-1-hydroxypropyl-ThPP <-> TPP + S-Succinyldihydrolipoamide in the cytosol. 3-Carboxy-1-hydroxypropyl-ThPP:lipoamde (EC 1.2.4.2), encoded by ENSB:Ky9DLSTbtYPXp9C.
- 2-Oxoglutarate + TPP + H+ -> CO2 + 3-Carboxy-1-hydroxypropyl-ThPP in the cytosol. 2-Oxoglutarate:Thiamin diphosphate 2-oxidoreductase(decarboxylating (EC 1.2.4.2), encoded by ENSB:Ky9DLSTbtYPXp9C.
- L-Malate <-> H2O + Fumarate in the cytosol. (S)-malate hydro-lyase (fumarate-forming) (EC 4.2.1.2), encoded by ENSB:_BcGIWFOvWt7YWH or ENSB:bopQOA4dX3DwwzE.
- NADP + Isocitrate <-> NADPH + H+ + Oxalosuccinate in the cytosol. Isocitrate:NADP+ oxidoreductase (decarboxylating) (EC 1.1.1.42), encoded by ENSB:FFGLX9hESxZetYL.
- H+ + Oxalosuccinate -> CO2 + 2-Oxoglutarate in the cytosol. oxalosuccinate carboxy-lyase (2-oxoglutarate-forming) (EC 1.1.1.42, 4.1.1.-), encoded by ENSB:FFGLX9hESxZetYL.